Pathway: Degradation of aromatic compounds - Weissella coleopterorum
KEGG pathway wco01220
Organism: Weissella coleopterorum (Prokaryotes > Bacteria > Bacilli > Weissella)
Genes are placed on KEGG's reference pathway by orthology. The organism may not use every step.
Class: Pathway map

Reactions
* 2-Hydroxymuconate <=> gamma-Oxalocrotonate (R03966, EC 5.3.2.6). Catalysed by 4-oxalocrotonate tautomerase: G7084_04365.
* Acetaldehyde => Acetyl-CoA. Acetaldehyde + CoA + NAD+ <=> Acetyl-CoA + NADH + H+ (R00228, EC 1.2.1.10). Catalysed by acetaldehyde dehydrogenase / alcohol dehydrogenase: adhE (G7084_07930).
* 2-Hydroxy-5-methyl-cis,cis-muconate <=> 2-Oxo-5-methyl-cis-muconate (R05389, EC 5.3.2.6). Catalysed by 4-oxalocrotonate tautomerase: G7084_04365.
* 1-Hydroxymethylnaphthalene => 1-Naphthaldehyde. 1-Hydroxymethylnaphthalene + NAD+ <=> 1-Naphthaldehyde + NADH + H+ (R06917, EC 1.1.1.1). Catalysed by acetaldehyde dehydrogenase / alcohol dehydrogenase: adhE.
* (2-Naphthyl)methanol => 2-Naphthaldehyde. (2-Naphthyl)methanol + NAD+ <=> 2-Naphthaldehyde + NADH + H+ (R06927, EC 1.1.1.1). Catalysed by acetaldehyde dehydrogenase / alcohol dehydrogenase: adhE.
